AGORA 1.03 Enterococcus casseliflavus ATCC 12755: Unassigned
Organism: Enterococcus casseliflavus ATCC 12755
4 reactions and 6 genes.

reaction | equation | compartment | EC | gene rule | PMID
OAADC: Oxaloacetate Decarboxylase | H+ + Oxaloacetate => CO2 + pyruvate | cytosol | 1.1.1.38, 1.1.1.40, 4.1.1.3 | g.3600.peg.2471 or g.3600.peg.2462 or g.3600.peg.2076 or g.3600.peg.2561 | -
r0339: ATP:(R)-Glycerate 3-Phosphotransferase Ec:2.7.1.31 | ATP + D-glycerate => 3-Phospho-D-glycerate + ADP + H+ | cytosol | - | g.3600.peg.3252 | -
r0422: Isocitrate:NADP+ Oxidoreductase (Decarboxylating) Ec:1.1.1.42 | Isocitrate + NADP+ <=> oxalatosuccinate(3-) + H+ + NADPH | cytosol | 1.1.1.42 | g.3600.peg.111 | -
r0082: Oxalosuccinate:NADP+ Oxidoreductase (Decarboxylating) Ec:1.1.1.42 | oxalatosuccinate(3-) + H+ => 2-Oxoglutarate + CO2 | cytosol | 1.1.1.42 | g.3600.peg.111 | -

Genes: g.3600.peg.2471, g.3600.peg.2462, g.3600.peg.2076, g.3600.peg.2561, g.3600.peg.111, g.3600.peg.3252